Galactose metabolism - Helicobacter pylori XZ274
KEGG pathway hey00052
Organism: Helicobacter pylori XZ274 (Prokaryotes > Bacteria > Campylobacterota > Helicobacter)
Derived from the reference map by orthology, which does not show that the pathway is active here.
Class: Metabolism > Carbohydrate metabolism

Reactions:
  UDP-alpha-D-galactose <=> UDP-glucose. UDP-glucose <=> UDP-alpha-D-galactose (R00291, EC 5.1.3.2). Catalysed by UDP-glucose 4-epimerase: MWE_1273.
  alpha-D-Glucose <=> alpha-D-Glucose 6-phosphate. ATP + alpha-D-Glucose <=> ADP + alpha-D-Glucose 6-phosphate (R01786, EC 2.7.1.2). Catalysed by glucokinase: glk (MWE_1283).
  D-Glucose 1-phosphate <=> UDP-glucose. UTP + D-Glucose 1-phosphate <=> Diphosphate + UDP-glucose (R00289, EC 2.7.7.9). Catalysed by UTP--glucose-1-phosphate uridylyltransferase: MWE_0862.
  D-Glucose 1-phosphate <=> alpha-D-Glucose 6-phosphate (R00959, EC 5.4.2.2). Catalysed by phosphomannomutase / phosphoglucomutase: MWE_1485.
